One subsystem of 370_genome (pavan-kumar-s/community_modelling), a genome-scale metabolic model of an organism or community that the file does not name: 5 reactions and 5 genes.

reaction | equation | compartment | EC | gene rule | PMID
N-(5-Phospho-D-ribosyl)anthranilate:pyrophosphate phosphoribosyl-transferase | PRPP + Anthranilate -> H+ + PPi + N-5-phosphoribosyl-anthranilate | cytosol | 2.4.2.18 | NODE_1_1044989_1043916 | -
N-(5-Phospho-beta-D-ribosyl)anthranilate ketol-isomerase | N-5-phosphoribosyl-anthranilate <-> 1-(2-carboxyphenylamino)-1-deoxyribulose 5-phosphate | cytosol | 5.3.1.24 | NODE_1_1224275_1223553 | -
1-(2-Carboxyphenylamino)-1-deoxy-D-ribulose-5-phosphate carboxy-lyase(cyclizing) | H+ + 1-(2-carboxyphenylamino)-1-deoxyribulose 5-phosphate -> CO2 + H2O + Indoleglycerol phosphate | cytosol | 4.1.1.48 | NODE_1_652379_653113 | -
(1S,2R)-1-C-(indol-3-yl)glycerol 3-phosphate D-glyceraldehyde-3-phosphate-lyase | Indoleglycerol phosphate <-> indol + Glyceraldehyde3-phosphate | cytosol | 4.2.1.20 | NODE_1_654556_655260 and NODE_1_653210_654400 | -
L-serine hydro-lyase (adding indole; L-tryptophan-forming) | L-Serine + indol -> H2O + L-Tryptophan | cytosol | 4.2.1.20 | NODE_1_654556_655260 and NODE_1_653210_654400 | -

Genes: NODE_1_654556_655260, NODE_1_653210_654400, NODE_1_1044989_1043916, NODE_1_652379_653113, NODE_1_1224275_1223553

Subsystem: L-tryptophan biosynthesis